Pseudomonas_aeruginosa_M37351_SEED_model (liaochen1988/Source_code_for_Pseudomonas_Metabolomics_Paper): Anthocyanin biosynthesis
Organism: Pseudomonas aeruginosa
6 reactions and 1 gene.
The model file names no subsystems; reactions are grouped by the subsystem or pathway that their identifiers have in BiGG, VMH, KEGG or MetaCyc, so a group may be only a fragment of its pathway.

reaction | equation | compartment | EC | gene rule | PMID
rxn07670_c0: hydroxycinnamoyl CoA anthocyanidin 3 5 diglucoside 5 O glucoside 6 O hydroxycinnamoyltransferase | 4-Coumaroyl-CoA + Pelargonin <=> CoA + Pelargonidin 3-O-beta-D-glucoside 5-O-(6-coumaroyl-beta-D-glucoside) | cytosol_0 | 2.3.1.153 | fig|287.6623.peg.6544 | -
rxn07721_c0: hydroxycinnamoyl CoA anthocyanidin 3 5 diglucoside 5 O glucoside 6 O hydroxycinnamoyltransferase | Caffeoyl-CoA + Cyanin <=> CoA + Cyanidin 3-glucoside 5-caffeoylglucoside | cytosol_0 | 2.3.1.153 | fig|287.6623.peg.6544 | -
rxn07734_c0: hydroxycinnamoyl CoA anthocyanidin 3 5 diglucoside 5 O glucoside 6 O hydroxycinnamoyltransferase | Caffeoyl-CoA + Delphin <=> CoA + Delphinidin 3-glucoside 5-caffoyl-glucoside | cytosol_0 | 2.3.1.153 | fig|287.6623.peg.6544 | -
rxn07673_c0: hydroxycinnamoyl CoA anthocyanidin 3 5 diglucoside 5 O glucoside 6 O hydroxycinnamoyltransferase | 4-Coumaroyl-CoA + Delphin <=> CoA + Delphinidin 3-O-beta-D-glucoside 5-O-(6-coumaroyl-beta-D-glucoside) | cytosol_0 | 2.3.1.153 | fig|287.6623.peg.6544 | -
rxn07720_c0: hydroxycinnamoyl CoA anthocyanidin 3 5 diglucoside 5 O glucoside 6 O hydroxycinnamoyltransferase | Caffeoyl-CoA + Pelargonin <=> CoA + Pelargonidin 3-glucoside 5-caffeoylglucoside | cytosol_0 | 2.3.1.153 | fig|287.6623.peg.6544 | -
rxn07672_c0: hydroxycinnamoyl CoA anthocyanidin 3 5 diglucoside 5 O glucoside 6 O hydroxycinnamoyltransferase | 4-Coumaroyl-CoA + Cyanin <=> CoA + Cyanidin 3-O-beta-D-glucoside 5-O-(6-coumaroyl-beta-D-glucoside) | cytosol_0 | 2.3.1.153 | fig|287.6623.peg.6544 | -